Unified Creole Potato Metabolic Model (oquinterol/GEMs-Phureja-Creole): (aminomethyl)phosphonate degradation
Organism: an organism or community that the file does not name
5 reactions and 18 genes.
The model file names no subsystems; reactions are grouped by the subsystem or pathway that their identifiers have in BiGG, VMH, KEGG or MetaCyc, so a group may be only a fragment of its pathway.

1. Pyrophosphate phosphohydrolase (rxn00001_c0), EC 3.6.1.1
   H2O + PPi <-> 2 Phosphate + H+  (cytosol)
   Genes: g100811.t1 or g102580.t1 or g105402.t1 or g110766.t1 or g121438.t1 or g138698.t1 or g138979.t1 or g169731.t1 or g204358.t1 or g23213.t1 or g23892.t1 or AVP1 [g47240.t1] or g62836.t1 or g66084.t1 or g66527.t1 or g67721.t1 or g79706.t1 or g83433.t1

2. Pyrophosphate phosphohydrolase (rxn00001_d0), EC 3.6.1.1
   H2O + PPi <-> 2 Phosphate + H+  (d0)
   Genes: g100811.t1 or g102580.t1 or g105402.t1 or g110766.t1 or g121438.t1 or g138698.t1 or g138979.t1 or g169731.t1 or g204358.t1 or g23213.t1 or g23892.t1 or AVP1 [g47240.t1] or g62836.t1 or g66084.t1 or g66527.t1 or g67721.t1 or g79706.t1 or g83433.t1

3. Pyrophosphate phosphohydrolase (rxn00001_g0), EC 3.6.1.1
   H2O + PPi <-> 2 Phosphate + H+  (g0)
   Genes: g100811.t1 or g102580.t1 or g105402.t1 or g110766.t1 or g121438.t1 or g138698.t1 or g138979.t1 or g169731.t1 or g204358.t1 or g23213.t1 or g23892.t1 or AVP1 [g47240.t1] or g62836.t1 or g66084.t1 or g66527.t1 or g67721.t1 or g79706.t1 or g83433.t1

4. Pyrophosphate phosphohydrolase (rxn00001_v0), EC 3.6.1.1
   H2O + PPi <-> 2 Phosphate + H+  (v0)
   Genes: g100811.t1 or g102580.t1 or g105402.t1 or g110766.t1 or g121438.t1 or g138698.t1 or g138979.t1 or g169731.t1 or g204358.t1 or g23213.t1 or g23892.t1 or AVP1 [g47240.t1] or g62836.t1 or g66084.t1 or g66527.t1 or g67721.t1 or g79706.t1 or g83433.t1

5. Pyrophosphate phosphohydrolase (rxn00001_w0), EC 3.6.1.1
   H2O + PPi <-> 2 Phosphate + H+  (compartment w0)
   Genes: g100811.t1 or g102580.t1 or g105402.t1 or g110766.t1 or g121438.t1 or g138698.t1 or g138979.t1 or g169731.t1 or g204358.t1 or g23213.t1 or g23892.t1 or AVP1 [g47240.t1] or g62836.t1 or g66084.t1 or g66527.t1 or g67721.t1 or g79706.t1 or g83433.t1